Membrane Lipid Metabolism in an organism or community that the file does not name
Subsystem of GCF_016697325.1 (pascalaldo/bigg_models_data), a genome-scale metabolic model of an organism or community that the file does not name. It holds 7 reactions and 11 genes.
The model file names no subsystems; reactions are grouped by the subsystem or pathway that their identifiers have in BiGG, VMH, KEGG or MetaCyc, so a group may be only a fragment of its pathway.

1. Acetyl-CoA C-acetyltransferase (ACACT1r), EC 2.3.1.9
   2 Acetyl-CoA <-> Acetoacetyl-CoA + CoA  (cytosol)
   Genes: CLOINNGCF_016697325_20175 or CLOINNGCF_016697325_20180
   Rhea 21036, 21037; KEGG R00238; MetaNetX MNXR95194

2. Acetyl-CoA C-acyltransferase (dodecanoyl-CoA) (r) (ACACT6r), EC 2.3.1.16, 2.3.1.9
   Acetyl-CoA + Dodecanoyl-CoA (n-C12:0CoA) <-> 3-Oxotetradecanoyl-CoA + CoA  (cytosol)
   Rhea 31091, 31092; KEGG R03858; MetaNetX MNXR95201

3. Acetyl-CoA carboxylase (ACCOAC), EC 6.4.1.2
   Acetyl-CoA + ATP + Bicarbonate -> ADP + H+ + Malonyl CoA + Phosphate  (cytosol)
   Genes: CLOINNGCF_016697325_17370 or (CLOINNGCF_016697325_17370 and CLOINNGCF_016697325_17375) or (CLOINNGCF_016697325_17370 and CLOINNGCF_016697325_17385) or (CLOINNGCF_016697325_17375 and CLOINNGCF_016697325_17385) or (CLOINNGCF_016697325_17380 and CLOINNGCF_016697325_17385) or (CLOINNGCF_016697325_17370 and CLOINNGCF_016697325_17375 and CLOINNGCF_016697325_17380) or (CLOINNGCF_016697325_06045 and CLOINNGCF_016697325_17370 and CLOINNGCF_016697325_17375 and CLOINNGCF_016697325_17380) or (CLOINNGCF_016697325_06045 and CLOINNGCF_016697325_17375 and CLOINNGCF_016697325_17380 and CLOINNGCF_016697325_17385) or (CLOINNGCF_016697325_17370 and CLOINNGCF_016697325_17375 and CLOINNGCF_016697325_17380 and CLOINNGCF_016697325_17385)
   Rhea 11308, 11309; KEGG R00742; MetaNetX MNXR95219

4. 3-hydroxyacyl-CoA dehydrogenase (acetoacetyl-CoA) (HACD1i), EC 1.1.1.35
   (S)-3-Hydroxybutanoyl-CoA + NAD+ -> Acetoacetyl-CoA + H+ + NADH  (cytosol)
   Genes: CLOINNGCF_016697325_20200
   Rhea 30799, 30800; KEGG R01975; MetaNetX MNXR100541

5. 3-hydroxyacyl-CoA dehydrogenase (3-oxododecanoyl-CoA) (HACD5), EC 1.1.1.211, 1.1.1.35
   3-Oxododecanoyl-CoA + H+ + NADH <-> (S)-3-Hydroxydodecanoyl-CoA + NAD+  (cytosol)
   Rhea 31179, 31180; KEGG R04741; MetaNetX MNXR100546

6. Acyl-CoA dehydrogenase (butanoyl-CoA) (ACOAD1f), EC 1.3.3.6, 1.3.8.1, 1.3.8.7, 1.3.99.-, 1.3.99.3
   Butanoyl-CoA + FAD -> Crotonoyl-CoA + FADH2  (cytosol)
   Rhea 24004, 24005; KEGG R01175; MetaNetX MNXR95302

7. Acyl-CoA dehydrogenase (butanoyl-CoA) (ACOAD1fr)
   Crotonoyl-CoA + FADH2 -> Butanoyl-CoA + FAD  (cytosol)
   Genes: CLOINNGCF_016697325_20185 or CLOINNGCF_016697325_20190 or CLOINNGCF_016697325_20195

Genes: CLOINNGCF_016697325_20175, CLOINNGCF_016697325_20180, CLOINNGCF_016697325_17370, CLOINNGCF_016697325_17375, CLOINNGCF_016697325_17385, CLOINNGCF_016697325_17380, CLOINNGCF_016697325_06045, CLOINNGCF_016697325_20185, CLOINNGCF_016697325_20190, CLOINNGCF_016697325_20195, CLOINNGCF_016697325_20200